SRR9275034.asm1 (Gibbons-Lab/2021_microbiome_course_data): Transport, extracellular
Organism: an organism or community that the file does not name
45 reactions and 27 genes.
The model file names no subsystems; reactions are grouped by the subsystem or pathway that their identifiers have in BiGG, VMH, KEGG or MetaCyc, so a group may be only a fragment of its pathway.

reaction | equation | compartment | EC | gene rule | PMID
Assumed Passive Diffusion into Extracellular Space | (R)-Propane-1,2-diol [cytosol] <=> (R)-Propane-1,2-diol [extracellular space] | several | - | - | -
L arabinitol transport via passive diffusion | L Arabinitol [extracellular space] <=> L Arabinitol [cytosol] | several | - | - | -
4 aminobutyrate reversible transport in via proton symport | 4-Aminobutanoate [extracellular space] + H+ [extracellular space] => 4-Aminobutanoate [cytosol] + H+ [cytosol] | several | - | k141_45_79 | -
Acetaldehyde reversible transport | Acetaldehyde [extracellular space] <=> Acetaldehyde [cytosol] | several | - | none (spontaneous) | -
N-acetyl-D-mannosamine transport via PTS | N-Acetyl-D-mannosamine [extracellular space] + Phosphoenolpyruvate [cytosol] => N-Acetyl-D-mannosamine 6-phosphate [cytosol] + Pyruvate [cytosol] | several | - | k141_35_16 | -
N-acetylneuraminate proton symport | N-Acetylneuraminate [extracellular space] + H+ [extracellular space] => N-Acetylneuraminate [cytosol] + H+ [cytosol] | several | - | k141_3_39 | -
2 oxoglutarate reversible transport via symport | 2-Oxoglutarate [extracellular space] + H+ [extracellular space] => 2-Oxoglutarate [cytosol] + H+ [cytosol] | several | - | k141_0_161 or k141_35_165 | -
L alanine reversible transport via proton symport | L-Alanine [extracellular space] + H+ [extracellular space] => L-Alanine [cytosol] + H+ [cytosol] | several | - | k141_0_191 | -
Alanine-Sodium symporter | L-Alanine [extracellular space] + Sodium [extracellular space] => L-Alanine [cytosol] + Sodium [cytosol] | several | - | k141_0_191 or k141_34_106 or k141_35_147 | -
L arganine reversible transport via proton symport | L-Arginine [extracellular space] + H+ [extracellular space] => L-Arginine [cytosol] + H+ [cytosol] | several | - | k141_34_106 or k141_45_79 | -
ARGtiDF | L-Arginine [extracellular space] <=> L-Arginine [cytosol] | several | - | k141_34_106 or k141_35_147 | -
Benzoate transport (diffusion) | Benzoate [extracellular space] <=> Benzoate [cytosol] | several | - | none (spontaneous) | -
CO2 transporter via diffusion | CO2 [extracellular space] <=> CO2 [cytosol] | several | - | none (spontaneous) | -
Deoxycytidine transport in via proton symport | Deoxycytidine [extracellular space] + H+ [extracellular space] => Deoxycytidine [cytosol] + H+ [cytosol] | several | - | - | -
Deoxyribose transport via ABC system | ATP [cytosol] + Deoxyribose [extracellular space] + H2O [cytosol] => ADP [cytosol] + Deoxyribose [cytosol] + H+ [cytosol] + Phosphate [cytosol] | several | - | k141_43_88 | -
Ethanolamine transport via diffusion  extracellular | Ethanolamine [extracellular space] <=> Ethanolamine [cytosol] | several | - | - | -
Iron  II  transport | Fe2+ [extracellular space] => Fe2+ [cytosol] | several | - | k141_16_116 or k141_49_11 | -
Glycoaldehydye reversible transport | Glycolaldehyde [extracellular space] <=> Glycolaldehyde [cytosol] | several | - | - | -
Glyceraldehyde facilitated diffusion | D-Glyceraldehyde [extracellular space] <=> D-Glyceraldehyde [cytosol] | several | - | k141_45_32 | -
Glycolate transport via diffusion | Glycolate [extracellular space] <=> Glycolate [cytosol] | several | - | - | -
Glycerol transport via channel | Glycerol [cytosol] <=> Glycerol [extracellular space] | several | - | k141_45_32 | -
Glycine reversible transport via proton symport | Glycine [extracellular space] + H+ [extracellular space] => Glycine [cytosol] + H+ [cytosol] | several | - | k141_0_178 or k141_0_191 | -
Guanine reversible transport via proton symport | Guanine [extracellular space] + H+ [extracellular space] => Guanine [cytosol] + H+ [cytosol] | several | - | k141_35_133 | -
H2O transport via diffusion | H2O [extracellular space] <=> H2O [cytosol] | several | - | k141_45_32 (can also be spontaneous) | -
Hypoxanthine reversible transport via proton symport | H+ [extracellular space] + Hypoxanthine [extracellular space] => H+ [cytosol] + Hypoxanthine [cytosol] | several | - | k141_35_133 | -
Potassium reversible transport  via proton symport | H+ [extracellular space] + Potassium [extracellular space] => H+ [cytosol] + Potassium [cytosol] | several | - | k141_52_62 or k141_52_63 | -
L lysine reversible transport via proton symport | H+ [extracellular space] + L-Lysine [extracellular space] => H+ [cytosol] + L-Lysine [cytosol] | several | - | k141_45_79 | -
LYStiDF | L-Lysine [extracellular space] <=> L-Lysine [cytosol] | several | - | k141_34_106 or k141_35_147 or k141_45_79 | -
Maltotetraose transport via ABC system | ATP [cytosol] + H2O [cytosol] + Maltotetraose [extracellular space] => ADP [cytosol] + H+ [cytosol] + Maltotetraose [cytosol] + Phosphate [cytosol] | several | 3.6.3 | k141_12_49 and k141_12_50 | -
Maltose transport in via proton symport | H+ [extracellular space] + Maltose [extracellular space] => H+ [cytosol] + Maltose [cytosol] | several | - | k141_3_39 | -
D mannose transport in via proton symport | H+ [extracellular space] + D-Mannose [extracellular space] => H+ [cytosol] + D-Mannose [cytosol] | several | - | k141_12_17 or k141_3_39 or k141_40_29 | -
Sodium proton antiporter  HNA is 11 | H+ [extracellular space] + Sodium [cytosol] => H+ [cytosol] + Sodium [extracellular space] | several | - | k141_0_180 or k141_3_11 or k141_49_37 | -
Ammonia reversible transport | Ammonium [extracellular space] <=> Ammonium [cytosol] | several | - | k141_0_220 | -
Octadecenoate  n C181  transport in via uniport | Octadecenoate (n-C18:1) [extracellular space] <=> Octadecenoate (n-C18:1) [cytosol] | several | - | - | -
Heme transport | Protoheme [extracellular space] <=> Protoheme [cytosol] | several | - | - | -
L proline reversible transport via proton symport | H+ [extracellular space] + L-Proline [extracellular space] => H+ [cytosol] + L-Proline [cytosol] | several | - | k141_0_104 or k141_0_178 | -
Na+/Proline-L symporter | Sodium [extracellular space] + L-Proline [extracellular space] => Sodium [cytosol] + L-Proline [cytosol] | several | - | k141_0_104 | -
Spermidine transport in via proton antiport | H+ [extracellular space] + Spermidine [cytosol] => H+ [cytosol] + Spermidine [extracellular space] | several | - | - | -
Sucrose transport in via proton symport | H+ [extracellular space] + Sucrose [extracellular space] => H+ [cytosol] + Sucrose [cytosol] | several | - | k141_3_39 | -
Uracil transport via facilated diffusion | Uracil [extracellular space] <=> Uracil [cytosol] | several | - | k141_21_35 | -
Urea transport via facilitate diffusion | Urea [extracellular space] <=> Urea [cytosol] | several | - | k141_45_32 | -
D xylose reversible transport | D-Xylose [extracellular space] <=> D-Xylose [cytosol] | several | - | k141_0_22 or k141_40_29 | -
Ornithine transport via diffusion | Ornithine [extracellular space] <=> Ornithine [cytosol] | several | - | k141_34_106 or k141_35_147 | -
Putrescine/ornithine antiporter | Ornithine [cytosol] + Putrescine [extracellular space] <=> Ornithine [extracellular space] + Putrescine [cytosol] | several | - | k141_35_147 | -
Orntithine reversible transport in via proton symport | H+ [extracellular space] + Ornithine [extracellular space] => H+ [cytosol] + Ornithine [cytosol] | several | - | k141_45_79 | -

Genes: k141_45_79, k141_35_16, k141_3_39, k141_0_161, k141_35_165, k141_0_191, k141_34_106, k141_35_147, k141_43_88, k141_16_116, k141_49_11, k141_45_32, k141_0_178, k141_35_133, k141_52_62, k141_52_63, k141_12_49, k141_12_50, k141_12_17, k141_40_29, k141_0_180, k141_3_11, k141_49_37, k141_0_220, k141_0_104, k141_21_35, k141_0_22